One subsystem of EMBL GEMs Providencia stuartii MRSN 2154, a genome-scale metabolic model of Providencia stuartii MRSN 2154: 3 reactions and 1 gene.
The model file names no subsystems; reactions are grouped by the subsystem or pathway that their identifiers have in BiGG, VMH, KEGG or MetaCyc, so a group may be only a fragment of its pathway.

1. FMN reductase  NADPH dependent
   FMN + H+ + NADPH => NADP+ + Flavin mononucleotide reduced  (cytosol)

2. Menauinol oxidase  72 protons
   4 H+ [cytosol] + 0.5 O2 [cytosol] + Menaquinol 7 [cytosol] => H2O [cytosol] + 4 H+ [extracellular space] + Menaquinone 7 [cytosol]

3. NADH dehydrogenase  Menaquinone 7  no proton
   H+ + NADH + Menaquinone 7 => NAD+ + Menaquinol 7  (cytosol)
   Genes: VQ573_RS04770 [WP_014656646_1]

Subsystem: Membrane bioenergetics